AGORA2 Enterococcus faecalis TX0102: Squalene and cholesterol synthesis
Organism: Enterococcus faecalis TX0102
7 reactions and 14 genes.

reaction | equation | compartment | EC | gene rule | PMID
(2E,6E)-farnesyl-diphosphate diphosphate-lyase(alpha-farnesene-forming) | Farnesyl diphosphate ⇌ alpha-Farnesene + Diphosphate | cytosol | - | WP_002357582.1 or HMPREF9504_RS06160 | -
Hydroxymethylglutaryl CoA reductase (ir) | 2 H+ + Hydroxymethylglutaryl-CoA + 2 NADH → CoA + (R)-mevalonate + 2 NAD+ | cytosol | 1.1.1.88 | HMPREF9504_RS0103055 | -
Mevalonate Kinase (ATP) Cytosol | ATP + (R)-mevalonate → (R)-5-phosphonatomevalonate(3-) + ADP + H+ | cytosol | - | (HMPREF9504_RS12660 or WP_002355780.1) or (HMPREF9504_RS10835 or WP_002385993.1) | -
Phosphomevalonate Kinase, Cytosol | (R)-5-phosphonatomevalonate(3-) + ATP → (R)-5-Diphosphomevalonate + ADP | cytosol | - | WP_002355777.1 or HMPREF9504_RS12670 | -
Diphosphomevalonate Decarboxylase, Cytosol | (R)-5-Diphosphomevalonate + ATP → ADP + CO2 + Isopentenyl diphosphate + phosphate | cytosol | - | WP_002355778.1 or HMPREF9504_RS12665 | -
Isopentenyl-Diphosphate D-Isomerase | Isopentenyl diphosphate ⇌ Dimethylallyl diphosphate | cytosol | 5.3.3.2 | HMPREF9504_RS12675 | -
Hydroxymethylglutaryl CoA synthase | CoA + H+ + Hydroxymethylglutaryl-CoA ⇌ Acetoacetyl-CoA + Acetyl-CoA + H2O | cytosol | 2.3.3.10 | WP_002357756.1 or HMPREF9504_RS10465 | -

Genes: WP_002355778.1, HMPREF9504_RS12665, WP_002357582.1, HMPREF9504_RS06160, HMPREF9504_RS0103055, WP_002357756.1, HMPREF9504_RS10465, HMPREF9504_RS12675, HMPREF9504_RS12660, WP_002355780.1, HMPREF9504_RS10835, WP_002385993.1, WP_002355777.1, HMPREF9504_RS12670